Path2Models BMID000000141345: Glycerolipid metabolism
Organism: Rickettsia rickettsii (strain Iowa)
1 reaction and 1 gene.
The model assigns no subsystems; reactions are grouped by the KEGG pathway of their KEGG reaction, so a group may be only a fragment of its pathway. Arrows are two-way because the pipeline did not curate directions.

reaction | equation | compartment | EC | gene rule | PMID
acyl-CoA:1-acyl-sn-glycerol-3-phosphate 2-O-acyltransferase | a 1,2-diacylglycerol-3-phosphate + CoA ⇌ 1-acyl-sn-glycerol 3-phosphate + acyl-CoA | intracellular | 2.3.1.51 | RrIowa_0843 | -